One subsystem of BiGGr 562_58214, a genome-scale metabolic model of Escherichia coli (genome 562.58214): 12 reactions and 13 genes.
The model file names no subsystems; reactions are grouped by the subsystem or pathway that their identifiers have in BiGG, VMH, KEGG or MetaCyc, so a group may be only a fragment of its pathway.

1. glucose 6-phosphate dehydrogenase, EC 1.1.1.363, 1.1.1.49
   D-glucopyranose 6-phosphate(2-) + NADP(3-) ⇌ 6-O-phosphonato-D-glucono-1,5-lactone(2-) + hydron + NADPH(4-)  (cytosol)
   Genes: FOMECMBE_00265

2. 6-phosphogluconolactonase, EC 3.1.1.31
   6-O-phosphonato-D-glucono-1,5-lactone(2-) + water → 6-phosphonatooxy-D-gluconate + hydron  (cytosol)
   Genes: FOMECMBE_01316

3. 6-phosphogluconate dehydratase, EC 4.2.1.12
   6-phosphonatooxy-D-gluconate → 2-dehydro-3-deoxy-6-phosphonato-D-gluconate(3-) + water  (cytosol)
   Genes: FOMECMBE_00266

4. 2-dehydro-3-deoxy-phosphogluconate aldolase, EC 4.1.2.14, 4.1.2.55
   2-dehydro-3-deoxy-6-phosphonato-D-gluconate(3-) → glyceraldehyde 3-phosphate(2-) + pyruvate  (cytosol)
   Genes: FOMECMBE_00267

5. transaldolase, EC 2.2.1.2
   glyceraldehyde 3-phosphate(2-) + sedoheptulose 7-phosphate(2-) ⇌ D-erythrose 4-phosphate(2-) + beta-D-fructofuranose 6-phosphate(2-)  (cytosol)
   Genes: FOMECMBE_02184 or FOMECMBE_04189

6. Sedoheptulose 1,7-bisphosphate D-glyceraldehyde-3-phosphate-lyase, EC 4.1.2, 4.1.2.13
   sedoheptulose 1,7-bisphosphate(4-) ⇌ glycerone phosphate(2-) + D-erythrose 4-phosphate(2-)  (cytosol)
   Genes: FOMECMBE_03723

7. transketolase, EC 2.2.1.1
   D-erythrose 4-phosphate(2-) + D-xylulose 5-phosphate(2-) ⇌ beta-D-fructofuranose 6-phosphate(2-) + glyceraldehyde 3-phosphate(2-)  (cytosol)
   Genes: FOMECMBE_03713 or FOMECMBE_04188

8. transketolase, EC 2.2.1.1
   D-ribofuranose 5-phosphate(2-) + D-xylulose 5-phosphate(2-) ⇌ glyceraldehyde 3-phosphate(2-) + sedoheptulose 7-phosphate(2-)  (cytosol)
   Genes: FOMECMBE_03713 or FOMECMBE_04188

9. phosphofructokinase (s7p), EC 2.7.1, 2.7.1.11
   ATP(4-) + sedoheptulose 7-phosphate(2-) → ADP(3-) + hydron + sedoheptulose 1,7-bisphosphate(4-)  (cytosol)
   Genes: FOMECMBE_02677

10. phosphogluconate dehydrogenase, EC 1.1.1.351, 1.1.1.44
   6-phosphonatooxy-D-gluconate + NADP(3-) → carbon dioxide + NADPH(4-) + D-ribulose 5-phosphate(2-)  (cytosol)
   Genes: FOMECMBE_00084

11. ribulose 5-phosphate 3-epimerase, EC 5.1.3.1
   D-ribulose 5-phosphate(2-) ⇌ D-xylulose 5-phosphate(2-)  (cytosol)
   Genes: FOMECMBE_03251

12. ribose-5-phosphate isomerase, EC 5.3.1.6
   D-ribofuranose 5-phosphate(2-) ⇌ D-ribulose 5-phosphate(2-)  (cytosol)
   Genes: FOMECMBE_03739

Genes: FOMECMBE_02677, FOMECMBE_00267, FOMECMBE_01316, FOMECMBE_03251, FOMECMBE_02184, FOMECMBE_04189, FOMECMBE_03713, FOMECMBE_04188, FOMECMBE_00266, FOMECMBE_00084, FOMECMBE_00265, FOMECMBE_03723, FOMECMBE_03739

Subsystem: Pentose phosphate pathway